# Biosynthesis of nucleotide sugars - Streptomyces fradiae
KEGG pathway sfb01250
Organism: Streptomyces fradiae (Prokaryotes > Bacteria > Actinomycetota > Streptomyces)
Genes are placed on KEGG's reference pathway by orthology. The organism may not use every step.
Only part of this genome's gene assignments is listed here.
Class: Pathway map

UDP-MurNAc biosynthesis, Fru-6P => UDP-MurNAc (module M00995, complete in this genome)
1. D-Fructose 6-phosphate => D-Glucosamine 6-phosphate. L-Glutamine + D-Fructose 6-phosphate <=> L-Glutamate + D-Glucosamine 6-phosphate (R00768, EC 2.6.1.16). Catalysed by glutamine---fructose-6-phosphate transaminase (isomerizing): glmS (CP974_10300), glmS (CP974_18460).
2. D-Glucosamine 6-phosphate => alpha-D-Glucosamine 1-phosphate. alpha-D-Glucosamine 1-phosphate <=> D-Glucosamine 6-phosphate (R02060, EC 5.4.2.10). Catalysed by phosphoglucosamine mutase: CP974_18445.
3. alpha-D-Glucosamine 1-phosphate => N-Acetyl-alpha-D-glucosamine 1-phosphate. Acetyl-CoA + alpha-D-Glucosamine 1-phosphate <=> CoA + N-Acetyl-alpha-D-glucosamine 1-phosphate (R05332, EC 2.3.1.157). Catalysed by bifunctional UDP-N-acetylglucosamine pyrophosphorylase / glucosamine-1-phosphate N-acetyltransferase: glmU (CP974_11850).
4. N-Acetyl-alpha-D-glucosamine 1-phosphate => UDP-N-acetyl-alpha-D-glucosamine. UTP + N-Acetyl-alpha-D-glucosamine 1-phosphate <=> Diphosphate + UDP-N-acetyl-alpha-D-glucosamine (R00416, EC 2.7.7.23). Catalysed by bifunctional UDP-N-acetylglucosamine pyrophosphorylase / glucosamine-1-phosphate N-acetyltransferase: glmU.
5. UDP-N-acetyl-alpha-D-glucosamine => UDP-N-acetyl-3-(1-carboxyvinyl)-D-glucosamine. Phosphoenolpyruvate + UDP-N-acetyl-alpha-D-glucosamine <=> UDP-N-acetyl-3-(1-carboxyvinyl)-D-glucosamine + Orthophosphate (R00660, EC 2.5.1.7). Catalysed by UDP-N-acetylglucosamine 1-carboxyvinyltransferase: murA (CP974_10940), CP974_24810.
6. UDP-N-acetyl-3-(1-carboxyvinyl)-D-glucosamine => UDP-N-acetylmuramate. UDP-N-acetylmuramate + NAD+ <=> UDP-N-acetyl-3-(1-carboxyvinyl)-D-glucosamine + NADH + H+ (R03191, EC 1.3.1.98). Catalysed by UDP-N-acetylmuramate dehydrogenase: CP974_17940. Alternatively: UDP-N-acetylmuramate + NADP+ <=> UDP-N-acetyl-3-(1-carboxyvinyl)-D-glucosamine + NADPH + H+ (R03192, EC 1.3.1.98). Catalysed by UDP-N-acetylmuramate dehydrogenase: CP974_17940.

GDP-Man biosynthesis, Fru-6P => GDP-Man (module M01000, complete in this genome)
1. D-Fructose 6-phosphate <=> D-Mannose 6-phosphate. D-Mannose 6-phosphate <=> D-Fructose 6-phosphate (R00772, EC 5.3.1.8). Catalysed by mannose-6-phosphate isomerase: manA (CP974_01760), manA (CP974_11225).
2. D-Mannose 6-phosphate <=> D-Mannose 1-phosphate (R01818, EC 5.4.2.8). Catalysed by phosphomannomutase: CP974_11245, CP974_19520; mannose-1-phosphate guanylyltransferase / phosphomannomutase: CP974_03350.
3. D-Mannose 1-phosphate => GDP-mannose. GTP + D-Mannose 1-phosphate <=> Diphosphate + GDP-mannose (R00885, EC 2.7.7.13). Catalysed by mannose-1-phosphate guanylyltransferase: CP974_11295; mannose-1-phosphate guanylyltransferase / phosphomannomutase: CP974_03350.

UDP-Gal biosynthesis, Gal => UDP-Gal (module M00554, complete in this genome)
1. alpha-D-Galactose => alpha-D-Galactose 1-phosphate. ATP + alpha-D-Galactose <=> ADP + alpha-D-Galactose 1-phosphate (R01092, EC 2.7.1.6). Catalysed by galactokinase: galK (CP974_11910).
2. alpha-D-Galactose 1-phosphate => UDP-alpha-D-galactose. UDP-glucose + alpha-D-Galactose 1-phosphate <=> D-Glucose 1-phosphate + UDP-alpha-D-galactose (R00955, EC 2.7.7.12). Catalysed by UDPglucose--hexose-1-phosphate uridylyltransferase: galT (CP974_02430), galT (CP974_11920).

GDP-L-Fuc biosynthesis, GDP-Man => GDP-L-Fuc (module M01016, complete in this genome)
1. GDP-mannose => GDP-4-dehydro-6-deoxy-D-mannose. GDP-mannose <=> GDP-4-dehydro-6-deoxy-D-mannose + H2O (R00888, EC 4.2.1.47). Catalysed by GDPmannose 4,6-dehydratase: gmd (CP974_11475).
2. GDP-4-dehydro-6-deoxy-D-mannose => GDP-L-fucose. GDP-L-fucose + NADP+ <=> GDP-4-dehydro-6-deoxy-D-mannose + NADPH + H+ (R05692, EC 1.1.1.271). Catalysed by GDP-L-fucose synthase: CP974_11480.

ADP-LDmanHep biosynthesis, sedoheptulose-7P => ADP-LDmanHep (module M00064, partly present)
1. Sedoheptulose 7-phosphate <=> D-glycero-beta-D-manno-Heptose 7-phosphate (R05645, EC 5.3.1.28). Catalysed by D-sedoheptulose 7-phosphate isomerase: CP974_01180, CP974_02435.
2. D-glycero-beta-D-manno-Heptose 7-phosphate => D-glycero-beta-D-manno-Heptose 1,7-bisphosphate. ATP + D-glycero-beta-D-manno-Heptose 7-phosphate <=> ADP + D-glycero-beta-D-manno-Heptose 1,7-bisphosphate (R05646, EC 2.7.1.167). Catalysed by D-beta-D-heptose 7-phosphate kinase / D-beta-D-heptose 1-phosphate adenosyltransferase: rfaE2 (CP974_01185).
3. D-glycero-beta-D-manno-Heptose 1,7-bisphosphate => D-glycero-beta-D-manno-Heptose 1-phosphate. D-glycero-beta-D-manno-Heptose 1,7-bisphosphate + H2O <=> D-glycero-beta-D-manno-Heptose 1-phosphate + Orthophosphate (R05647, EC 3.1.3.82). Catalysed by D-glycero-D-manno-heptose 1,7-bisphosphate phosphatase: CP974_01135, CP974_02495.
4. D-glycero-beta-D-manno-Heptose 1-phosphate => ADP-D-glycero-beta-D-manno-heptose. ATP + D-glycero-beta-D-manno-Heptose 1-phosphate <=> Diphosphate + ADP-D-glycero-beta-D-manno-heptose (R05644, EC 2.7.7.70). Catalysed by D-beta-D-heptose 7-phosphate kinase / D-beta-D-heptose 1-phosphate adenosyltransferase: rfaE2.
5. ADP-D-glycero-beta-D-manno-heptose => ADP-L-glycero-beta-D-manno-heptose. Reaction R05176.

UDP-Glc biosynthesis, Glc => UDP-Glc (module M00549, partly present)
1. alpha-D-Glucose => alpha-D-Glucose 6-phosphate. ATP + alpha-D-Glucose <=> ADP + alpha-D-Glucose 6-phosphate (R01786, EC 2.7.1.2). Catalysed by glucokinase: CP974_07220, CP974_13400, CP974_25960. Alternatively: Polyphosphate + alpha-D-Glucose <=> Polyphosphate + alpha-D-Glucose 6-phosphate (R02189, EC 2.7.1.63). Catalysed by polyphosphate glucokinase: CP974_20025.
2. alpha-D-Glucose 6-phosphate => D-Glucose 1-phosphate. Reaction R00959.
3. D-Glucose 1-phosphate => UDP-glucose. UTP + D-Glucose 1-phosphate <=> Diphosphate + UDP-glucose (R00289, EC 2.7.7.9). Catalysed by UTP--glucose-1-phosphate uridylyltransferase: galU (CP974_12255).

GDP-DDmanHep biosynthesis, sedoheptulose-7P => GDP-DDmanHep (module M01028, partly present)
1. Sedoheptulose 7-phosphate <=> D-glycero-alpha-D-manno-Heptose 7-phosphate (R09769, EC 5.3.1.28). Catalysed by D-sedoheptulose 7-phosphate isomerase: CP974_01180, CP974_02435.
2. D-glycero-alpha-D-manno-Heptose 7-phosphate => D-glycero-alpha-D-manno-Heptose 1,7-bisphosphate. D-glycero-alpha-D-manno-Heptose 7-phosphate + ATP <=> D-glycero-alpha-D-manno-Heptose 1,7-bisphosphate + ADP (R09770, EC 2.7.1.168). Catalysed by D-glycero-alpha-D-manno-heptose-7-phosphate kinase: CP974_02425.
3. D-glycero-alpha-D-manno-Heptose 1,7-bisphosphate => D-glycero-alpha-D-manno-Heptose 1-phosphate. D-glycero-alpha-D-manno-Heptose 1,7-bisphosphate + H2O <=> D-glycero-alpha-D-manno-Heptose 1-phosphate + Orthophosphate (R09771, EC 3.1.3.83). Catalysed by D-glycero-D-manno-heptose 1,7-bisphosphate phosphatase: CP974_01135, CP974_02495.
4. D-glycero-alpha-D-manno-Heptose 1-phosphate => GDP-D-glycero-alpha-D-manno-heptose. Reaction R09772.

dTDP-D-angolosamine biosynthesis (module M00803, partly present)
1. dTDP-4-oxo-6-deoxy-D-glucose => dTDP-3,4-dioxo-2,6-dideoxy-D-glucose. dTDP-4-oxo-6-deoxy-D-glucose <=> dTDP-3,4-dioxo-2,6-dideoxy-D-glucose + H2O (R05518, EC 4.2.1.159). Catalysed by dTDP-4-dehydro-6-deoxy-alpha-D-glucopyranose 2,3-dehydratase: CP974_12555.
2. dTDP-3,4-dioxo-2,6-dideoxy-D-glucose => dTDP-3-oxo-2,6-dideoxy-D-glucose. Reaction R08927.
3. dTDP-3-oxo-2,6-dideoxy-D-glucose <=> dTDP-2,6-dideoxy-D-kanosamine (R08928). Catalysed by dTDP-3-amino-2,3,6-trideoxy-4-keto-D-glucose/dTDP-3-amino-3,4,6-trideoxy-alpha-D-glucose/dTDP-2,6-dideoxy-D-kanosamine transaminase: CP974_12570.
4. dTDP-2,6-dideoxy-D-kanosamine => dTDP-D-angolosamine. Reaction R08929.

dTDP-L-Rha biosynthesis, Glc-1P => dTDP-L-Rha (module M00793, partly present)
1. D-Glucose 1-phosphate => dTDP-glucose. dTTP + D-Glucose 1-phosphate <=> Diphosphate + dTDP-glucose (R02328, EC 2.7.7.24). Catalysed by glucose-1-phosphate thymidylyltransferase: CP974_02485, rfbA (CP974_12580).
2. dTDP-glucose => dTDP-4-oxo-6-deoxy-D-glucose. dTDP-glucose <=> dTDP-4-oxo-6-deoxy-D-glucose + H2O (R06513, EC 4.2.1.46). Catalysed by dTDP-glucose 4,6-dehydratase: CP974_01160, rfbB (CP974_02455), rfbB (CP974_12575).
3. dTDP-4-oxo-6-deoxy-D-glucose => dTDP-4-dehydro-beta-L-rhamnose. Reaction R06514.
4. dTDP-4-dehydro-beta-L-rhamnose => dTDP-L-rhamnose. Reaction R02777.

Further reactions
  N-Acetyl-D-mannosamine 6-phosphate => N-Acetylneuraminate 9-phosphate. N-Acetylneuraminate 9-phosphate + Orthophosphate <=> N-Acetyl-D-mannosamine 6-phosphate + Phosphoenolpyruvate + H2O (R04435, EC 2.5.1.56). Catalysed by N-acetylneuraminate synthase: CP974_19285.
  dTDP-3,4-dioxo-2,6-dideoxy-D-glucose => dTDP-3-amino-2,3,6-trideoxy-4-keto-D-glucose. dTDP-3,4-dioxo-2,6-dideoxy-D-glucose + L-Glutamate <=> dTDP-3-amino-2,3,6-trideoxy-4-keto-D-glucose + 2-Oxoglutarate (R06631, EC 2.6.1.-). Catalysed by dTDP-3-amino-2,3,6-trideoxy-4-keto-D-glucose/dTDP-3-amino-3,4,6-trideoxy-alpha-D-glucose/dTDP-2,6-dideoxy-D-kanosamine transaminase: CP974_12570.
  UDP-N-acetyl-alpha-D-glucosamine => UDP-N-acetyl-2-amino-2-deoxy-D-glucuronate. UDP-N-acetyl-alpha-D-glucosamine + 2 NAD+ + H2O <=> UDP-N-acetyl-2-amino-2-deoxy-D-glucuronate + 2 NADH + 2 H+ (R00421, EC 1.1.1.136). Catalysed by UDP-N-acetyl-D-glucosamine dehydrogenase: CP974_18665.
  UDP-2-acetamido-3-amino-2,3-dideoxy-alpha-D-glucuronate => UDP-2,3-diacetamido-2,3-dideoxy-alpha-D-glucuronate. Acetyl-CoA + UDP-2-acetamido-3-amino-2,3-dideoxy-alpha-D-glucuronate <=> CoA + UDP-2,3-diacetamido-2,3-dideoxy-alpha-D-glucuronate (R10100, EC 2.3.1.201). Catalysed by UDP-2-acetamido-3-amino-2,3-dideoxy-glucuronate N-acetyltransferase: CP974_09375.
  dTDP-3-oxo-4,6-dideoxy-D-glucose => dTDP-3-amino-3,4,6-trideoxy-D-glucose. dTDP-3-oxo-4,6-dideoxy-D-glucose + L-Glutamate <=> dTDP-3-amino-3,4,6-trideoxy-D-glucose + 2-Oxoglutarate (R06426, EC 2.6.1.106). Catalysed by dTDP-3-amino-2,3,6-trideoxy-4-keto-D-glucose/dTDP-3-amino-3,4,6-trideoxy-alpha-D-glucose/dTDP-2,6-dideoxy-D-kanosamine transaminase: CP974_12570.
  N-Acetyl-D-mannosamine => N-Acetylneuraminate. N-Acetylneuraminate + Orthophosphate <=> N-Acetyl-D-mannosamine + Phosphoenolpyruvate + H2O (R01804, EC 2.5.1.56). Catalysed by N-acetylneuraminate synthase: CP974_19285.
  UDP-glucose => UDP-glucuronate. UDP-glucose + H2O + 2 NAD+ <=> UDP-glucuronate + 2 NADH + 2 H+ (R00286, EC 1.1.1.22). Catalysed by UDPglucose 6-dehydrogenase: CP974_11380.
  UDP-N-acetyl-alpha-D-glucosamine <=> UDP-N-acetyl-D-mannosamine (R00420, EC 5.1.3.14). Catalysed by UDP-N-acetylglucosamine 2-epimerase (non-hydrolysing): CP974_09400.
  UDP-glucose <=> UDP-alpha-D-galactose (R00291, EC 5.1.3.2). Catalysed by UDP-glucose 4-epimerase: galE (CP974_09410), CP974_17155.
  alpha-D-Glucose 6-phosphate <=> D-Fructose 6-phosphate (R13199, EC 5.3.1.9). Catalysed by glucose-6-phosphate isomerase: CP974_06410.
  D-Fructose => D-Fructose 6-phosphate. ATP + D-Fructose <=> ADP + D-Fructose 6-phosphate (R00760, EC 2.7.1.4). Catalysed by fructokinase: CP974_25305.

Modules complete in this genome
  UDP-Gal biosynthesis, Gal => UDP-Gal (M00554)
  UDP-GlcNAc biosynthesis, prokaryotes, Fru-6P => UDP-GlcNAc (M00909)
  UDP-MurNAc biosynthesis, Fru-6P => UDP-MurNAc (M00995)
  GDP-L-Fuc biosynthesis, GDP-Man => GDP-L-Fuc (M01016)
  GDP-Man biosynthesis, Fru-6P => GDP-Man (M01000)
